Cardiolipin Biosynthesis CL(20:3(11Z,14Z,17Z)/16:0/14:0/20:2(11Z,14Z)) (SMP0681469)

Organism: Rattus norvegicus
Category: Metabolite Pathway / Metabolic
Propagated by homology from SMP0233280

Description:
Cardiolipin (CL) is an important component of the inner mitochondrial membrane where it constitutes about 20% of the total lipid composition. It is essential for the optimal function of numerous enzymes that are involved in mitochondrial energy metabolism (Wikipedia). Cardiolipin biosynthesis occurs mainly in the mitochondria, but there also exists an alternative synthesis route for CDP-diacylglycerol that takes place in the endoplasmic reticulum. This second route may supplement this pathway. All membrane-localized enzymes are coloured dark green in the image. First, dihydroxyacetone phosphate (or glycerone phosphate) from glycolysis is used by the cytosolic enzyme glycerol-3-phosphate dehydrogenase [NAD(+)] to synthesize sn-glycerol 3-phosphate. Second, the mitochondrial outer membrane enzyme glycerol-3-phosphate acyltransferase esterifies an acyl-group to the sn-1 position of sn-glycerol 3-phosphate to form 1-acyl-sn-glycerol 3-phosphate (lysophosphatidic acid or LPA). Third, the enzyme 1-acyl-sn-glycerol-3-phosphate acyltransferase converts LPA into phosphatidic acid (PA or 1,2-diacyl-sn-glycerol 3-phosphate) by esterifying an acyl-group to the sn-2 position of the glycerol backbone. PA is then transferred to the inner mitochondrial membrane to continue cardiolipin synthesis. Fourth, magnesium-dependent phosphatidate cytidylyltransferase catalyzes the conversion of PA into CDP-diacylglycerol. Fifth, CDP-diacylglycerol--glycerol-3-phosphate 3-phosphatidyltransferase synthesizes phosphatidylglycerophosphate (PGP). Sixth, phosphatidylglycerophosphatase and protein-tyrosine phosphatase dephosphorylates PGP to form phosphatidylglycerol (PG). Last, cardiolipin synthase catalyzes the synthesis of cardiolipin by transferring a phosphatidyl group from a second CDP-diacylglycerol to PG. It requires a divalent metal cation cofactor.

References:
PMID 15057822, PMID 22673903, PMID 15489334, PMID 15632090